AGORA 1.03 Clostridium difficile NAP07: Tryptophan metabolism
Organism: Clostridium difficile NAP07
4 reactions and 6 genes.

- 2 Acetyl-CoA ⇌ Acetoacetyl-CoA + CoA in the cytosol. Acetyl Coenzyme A C-Acetyltransferase (EC 2.3.1.9), encoded by 525258.3.peg.1155 or 525258.3.peg.1155 or 525258.3.peg.1366 or 525258.3.peg.3306.
- ATP [cytosol] + CoA [cytosol] + Isovalerate, 3-Methylbutanoate [cytosol] ⇌ ADP [cytosol] + Isovaleryl-CoA [cytosol] + phosphate [mitochondrion]. Isovaleryl-CoA synthetase (ADP-forming), encoded by 525258.3.peg.1868.
- H+ + NADH + L-tryptophan → Indole-3-propionate + NAD+ + Ammonium in the cytosol. Tryptophan deamination, forming indole-3-propionate (hypothetical reaction), no gene assigned.
- 2-Oxoglutarate + L-tryptophan ⇌ L-glutamate(1-) + Indolepyruvate in the cytosol. tryptophan transaminase (EC 2.6.1.27), encoded by 525258.3.peg.1537 or 525258.3.peg.2197.